Heme synthesis in an organism or community that the file does not name
Subsystem of panLactobacillus_jensenii (korem-lab/pymgpipe), a genome-scale metabolic model of an organism or community that the file does not name. It holds 5 reactions.

reaction | equation | compartment | EC | gene rule | PMID
Ferrochelatase, Cytosol | Fe2+ + Protoporphyrin → 2 H+ + Protoheme | cytosol | - | - | -
glutamate-1-semialdehyde aminotransferase | L-Glutamate 1-semialdehyde ⇌ 5-Amino-4-oxopentanoate | cytosol | 5.4.3.8 | - | -
Porphobilinogen Synthase | 2 5-Amino-4-oxopentanoate → 2 H2O + H+ + Porphobilinogen | cytosol | 4.2.1.24 | - | -
Hydroxymethylbilane Synthase | H2O + 4 Porphobilinogen → Hydroxymethylbilane + 4 Ammonium | cytosol | 2.5.1.61, 4.3.1.8 | - | -
Uroporphyrinogen-Iii Synthase | Hydroxymethylbilane → H2O + Uroporphyrinogen III | cytosol | 4.2.1.75 | - | -